De Novo Triacylglycerol Biosynthesis TG(18:4(6Z,9Z,12Z,15Z)/22:2(13Z,16Z)/22:6(4Z,7Z,10Z,13Z,16Z,19Z)) (SMP0091432, PW092452)

Organism: Rattus norvegicus
Category: Metabolic

Summary:
A triglyceride (TG, triacylglycerol, TAG, or triacylglyceride) is an ester derived from glycerol and three fatty acids. Triglycerides are the main constituents of body fat in humans and other animals, as well as vegetable fat. They are also present in the blood to enable the bidirectional transference of adipose fat and blood glucose from the liver, and are a major component of human skin oils (Wikipedia). De novo biosynthesis of triglycerides is also known as the phosphatidic acid pathway, and it is mainly associated with the liver and adipose tissue. All membrane-localized enzymes are coloured dark green in the image. First, dihydroxyacetone phosphate (or glycerone phosphate) from glycolysis is used by the cytosolic enzyme glycerol-3-phosphate dehydrogenase [NAD(+)] to synthesize sn-glycerol 3-phosphate. Second, the mitochondrial outer membrane enzyme glycerol-3-phosphate acyltransferase esterifies an acyl-group to the sn-1 position of sn-glycerol 3-phosphate to form 1-acyl-sn-glycerol 3-phosphate (lysophosphatidic acid or LPA). The next three steps are localized to the endoplasmic reticulum membrane. The enzyme 1-acyl-sn-glycerol-3-phosphate acyltransferase converts LPA into phosphatidic acid (1,2-diacyl-sn-glycerol 3-phosphate) by esterifying an acyl-group to the sn-2 position of the glycerol backbone. Next, magnesium-dependent phosphatidate phosphatase catalyzes the conversion of phosphatidic acid into diacylglycerol. Last, the enzyme diacylglycerol O-acyltransferase synthesizes triacylglycerol from diacylglycerol and a fatty acyl-CoA.

Proteins:
Glycerol-3-phosphate dehydrogenase [NAD(+)] (Gpd1l, D3ZAP9); Glycerol-3-phosphate acyltransferase 2, mitochondrial (Gpat2, D3ZI76); 1-acylglycerol-3-phosphate O-acyltransferase 1; Lipin 2; Diacylglycerol O-acyltransferase 1 (Dgat1, Q9ERM3)

Metabolites:
Coenzyme A; DG(18:4(6Z,9Z,12Z,15Z)/22:2(13Z,16Z)/0:0); Dihydroxyacetone phosphate; Docosadienoyl-CoA; Docosahexaenoyl-CoA; Glycerol 3-phosphate; Hydrogen Ion; LPA(18:4(6Z,9Z,12Z,15Z)/0:0); NAD; NADH; PA(18:4(6Z,9Z,12Z,15Z)/22:2(13Z,16Z)); Phosphate; Stearidonoyl-CoA; TG(18:4(6Z,9Z,12Z,15Z)/22:2(13Z,16Z)/22:6(4Z,7Z,10Z,13Z,16Z,19Z)); Water

Reactions and transport:
1. NADH + Dihydroxyacetone phosphate + Hydrogen Ion => NAD + Glycerol 3-phosphate; catalyst: Glycerol-3-phosphate dehydrogenase [NAD(+)], cytoplasmic (Gpd1l)
2. Glycerol 3-phosphate + Stearidonoyl-CoA => Coenzyme A + LPA(18:4(6Z,9Z,12Z,15Z)/0:0); catalyst: Glycerol-3-phosphate acyltransferase 2, mitochondrial (Gpat2)
3. Transport: LPA(18:4(6Z,9Z,12Z,15Z)/0:0) [Mitochondrial Outer Membrane] => LPA(18:4(6Z,9Z,12Z,15Z)/0:0) [Endoplasmic Reticulum Membrane]
4. LPA(18:4(6Z,9Z,12Z,15Z)/0:0) + Docosadienoyl-CoA => Coenzyme A + PA(18:4(6Z,9Z,12Z,15Z)/22:2(13Z,16Z)); catalyst: 1-acylglycerol-3-phosphate O-acyltransferase 1
5. Water + PA(18:4(6Z,9Z,12Z,15Z)/22:2(13Z,16Z)) => DG(18:4(6Z,9Z,12Z,15Z)/22:2(13Z,16Z)/0:0) + Phosphate; catalyst: Lipin 2
6. Docosahexaenoyl-CoA + DG(18:4(6Z,9Z,12Z,15Z)/22:2(13Z,16Z)/0:0) => Coenzyme A + TG(18:4(6Z,9Z,12Z,15Z)/22:2(13Z,16Z)/22:6(4Z,7Z,10Z,13Z,16Z,19Z)); catalyst: Diacylglycerol O-acyltransferase (Dgat1)

Linked pathways:
Glycolysis via Dihydroxyacetone phosphate